One subsystem of AGORA2 Escherichia coli O26 H11 str CVM10030, a genome-scale metabolic model of Escherichia coli O26 H11 str CVM10030, version 2.01: 77 reactions and 48 genes.

- 2,3-cyclic UMP(1-) + H2O -> 3-UMP(2-) + H+ in the cytosol. 2,3-Cyclic UMP 3-nucleotidohydrolase (EC 3.1.4.16), encoded by BC46_RS19795.
- 2,3-Cyclic CMP + H2O -> 3-cmp + H+ in the cytosol. 2,3-Cyclic CMP 3-nucleotidohydrolase (EC 3.1.4.16), encoded by BC46_RS19795.
- 2,3-Cyclic AMP + H2O -> 3-AMP(2-) + H+ in the cytosol. 2,3-Cyclic AMP 3-nucleotidohydrolase (EC 3.1.4.16), encoded by BC46_RS19795.
- 2,3-Cyclic GMP + H2O -> 3-GMP + H+ in the cytosol. 2,3-Cyclic GMP 3-nucleotidohydrolase (EC 3.1.4.16), encoded by BC46_RS19795.
- AMP + ATP <-> 2 ADP in the cytosol. Adenylate Kinase (EC 2.7.4.3), encoded by 1165952.3.3815_17.peg.
- AMP + triphosphate(5-) <-> ADP + Diphosphate in the cytosol. adenylate kinase (Inorganic triphosphate) (EC 2.7.4.3), encoded by BC46_RS08285.
- AMP + GTP <-> ADP + GDP in the cytosol. Adentylate Kinase (GTP) (EC 2.7.4.10, 2.7.4.4), encoded by 1165952.3.3815_17.peg.
- ATP -> 3,5-cyclic AMP(1-) + Diphosphate in the cytosol. Adenylate Cyclase (EC 4.6.1.1), encoded by (BC46_RS21140 or BC46_RS26940) or (BC46_RS21140 or BC46_RS26940).
- ADPribose + H2O -> AMP + 2 H+ + alpha-D-Ribose 5-phosphate in the cytosol. ADPribose Diphosphatase (EC 3.6.1.13), encoded by BC46_RS27035.
- AMP + H2O -> Adenine + alpha-D-Ribose 5-phosphate in the cytosol. AMP nucleosidase (EC 3.2.2.4), encoded by BC46_RS14490.
- Adenine + H2O + H+ -> Hypoxanthine + Ammonium in the cytosol. adenine deaminase (EC 3.5.4.2), encoded by BC46_RS00620.
- H2O + Hypoxanthine + NAD+ -> H+ + NADH + Xanthine in the cytosol. hypoxanthine dehydrogenase (EC 1.17.1.4), encoded by BC46_RS07680 or BC46_RS09885 or BC46_RS09890 or BC46_RS09895.
- phosphate + xanthosine <-> alpha-D-Ribose 1-phosphate + Xanthine in the cytosol. Purine-Nucleoside Phosphorylase (Xanthosine) (EC 2.4.2.-, 2.4.2.1), encoded by BC46_RS18455 or BC46_RS24045.
- Adenosine + phosphate <-> Adenine + alpha-D-Ribose 1-phosphate in the cytosol. Purine-Nucleoside Phosphorylase (Adenosine) (EC 2.4.2.1), encoded by BC46_RS18455 or BC46_RS24045.
- P(1),P(4)-bis(5-adenosyl) tetraphosphate(4-) + H2O -> 2 ADP + 2 H+ in the cytosol. Ap4A hydrolase (EC 3.6.1.41), encoded by BC46_RS18790.
- H2O + adenosine 3,5-bismonophosphate(4-) -> AMP + phosphate in the cytosol. 3, 5-Bisphosphate Nucleotidase (EC 3.1.3.7, 3.1.3.97), encoded by BC46_RS19790.
- ATP + Cytidine -> ADP + CMP + H+ in the cytosol. ATPcytidine 5-Phosphotransferase (EC 2.7.1.213, 2.7.1.48), encoded by BC46_RS06835.
- Cytidine + GTP -> CMP + GDP + H+ in the cytosol. cytidine kinase (GTP) (EC 2.7.1.213, 2.7.1.48), encoded by BC46_RS06835.
- ATP + CMP <-> ADP + CDP in the cytosol. Cytidylate Kinase (CMP) (EC 2.7.4.14, 2.7.4.25), encoded by BC46_RS01860.
- AMP + CTP <-> ADP + CDP in the cytosol. adenylate kinase (CTP), encoded by 1165952.3.3815_17.peg.
- ATP + CDP <-> ADP + CTP in the cytosol. Nucleoside-Diphosphate Kinase (ATP:CDP) (EC 2.7.4.6), encoded by BC46_RS20395.
- CTP + H2O + H+ -> Ammonium + UTP in the cytosol. dCTP deaminase (EC 3.5.4.13), encoded by BC46_RS06840.
- ATP + Ammonium + UTP -> ADP + CTP + 2 H+ + phosphate in the cytosol. CTP Synthase (NH3) (EC 6.3.4.2), encoded by BC46_RS05795.
- CTP + Reduced thioredoxin -> dCTP + H2O + Oxidized thioredoxin in the cytosol. ribonucleoside-triphosphate reductase (CTP) (EC 1.17.4.2), encoded by BC46_RS00480.
- AMP + dCTP <-> ADP + dCDP in the cytosol. adenylate kinase (dCTP), encoded by 1165952.3.3815_17.peg.
- ATP + dCMP <-> ADP + dCDP in the cytosol. Cytidylate Kinase (dCMP) (EC 2.7.4.13, 2.7.4.14, 2.7.4.25), encoded by BC46_RS01860.
- ATP + dCDP <-> ADP + dCTP in the cytosol. Nucleoside-Diphosphate Kinase (ATP:dCDP) (EC 2.7.4.6), encoded by BC46_RS20395.
- dCTP + H2O + H+ -> dUTP + Ammonium in the cytosol. dCTP deaminase (EC 3.5.4.13), encoded by BC46_RS06840.
- AMP + dUTP <-> ADP + dUDP in the cytosol. adenylate kinase (dUTP), encoded by 1165952.3.3815_17.peg.
- ATP + dUDP <-> ADP + dUTP in the cytosol. Nucleoside-Diphosphate Kinase (ATP:dUDP) (EC 2.7.4.6), encoded by BC46_RS20395.
- Cytidine + UTP -> CMP + H+ + UDP in the cytosol. UTPcytidine 5-phosphotransferase (EC 2.7.1.48), encoded by BC46_RS06835.
- ATP + UDP <-> ADP + UTP in the cytosol. Nucleoside-Diphosphate Kinase (ATP:UDP) (EC 2.7.4.6), encoded by 1165952.3.1432_16.peg.
- Reduced thioredoxin + UTP -> dUTP + H2O + Oxidized thioredoxin in the cytosol. ribonucleoside-triphosphate reductase (UTP) (EC 1.17.4.2), encoded by BC46_RS00480.
- AMP + UTP <-> ADP + UDP in the cytosol. Uridine triphosphate:AMP phosphotransferase (EC 2.7.4.10), encoded by 1165952.3.3815_17.peg.
- CDP + Reduced thioredoxin -> dCDP + H2O + Oxidized thioredoxin in the cytosol. Ribonucleoside-Diphosphate Reductase (CDP) (EC 1.17.4.1), encoded by BC46_RS19225 or (BC46_RS04165 and BC46_RS04170 and BC46_RS04175) or BC46_RS19220.
- ATP + dGMP <-> ADP + dGDP in the cytosol. Deoxyguanylate Kinase (dGMP:ATP) (EC 2.7.4.12, 2.7.4.13, 2.7.4.8), encoded by BC46_RS10235 or BC46_RS17760.
- AMP + dGTP <-> ADP + dGDP in the cytosol. adenylate kinase (dGTP), encoded by 1165952.3.3815_17.peg.
- ATP + dGDP <-> ADP + dGTP in the cytosol. Nucleoside-Diphosphate Kinase (ATP:dGDP) (EC 2.7.4.6), encoded by BC46_RS20395.
- ATP + Deoxyuridine -> ADP + dUMP + H+ in the cytosol. Deoxyuridine Kinase (ATP:Deoxyuridine) (EC 2.7.1.145, 2.7.1.21), encoded by BC46_RS13050.
- dUMP + 5,10-Methylenetetrahydrofolate -> 7,8-Dihydrofolate + dTMP in the cytosol. Thymidylate Synthase (EC 2.1.1.45), encoded by 1165952.3.2249_20.peg.
- ATP + dTMP -> ADP + dTDP in the cytosol. DTMP Kinase (EC 2.7.4.12, 2.7.4.13, 2.7.4.9), encoded by BC46_RS16125.
- AMP + dTTP <-> ADP + dTDP in the cytosol. adenylate kinase (dTTP), encoded by 1165952.3.3815_17.peg.
- ATP + dTDP <-> ADP + dTTP in the cytosol. Nucleoside-Diphosphate Kinase (ATP:dTDP) (EC 2.7.4.6), encoded by BC46_RS20395.
- Deoxyuridine + phosphate <-> 2-Deoxy-D-ribose 1-phosphate + uracil in the cytosol. Deoxyuridine Phosphorylase (EC 2.4.2.1, 2.4.2.2, 2.4.2.3, 2.4.2.4), encoded by BC46_RS18455.
- Guanosine 3-diphosphate 5-triphosphate + H2O -> H+ + phosphate + Guanosine 3,5-bis(diphosphate) in the cytosol. guanosine-5-triphosphate,3-diphosphate diphosphatase (EC 3.6.1.40), encoded by BC46_RS21285.
- H2O + Guanosine 3,5-bis(diphosphate) -> GDP + Diphosphate in the cytosol. guanosine-3,5-bis(diphosphate) 3-diphosphatase (EC 3.1.7.2), encoded by BC46_RS05815 or BC46_RS17750.
- H2O + Inosine -> Hypoxanthine + D-ribose in the cytosol. Inosine hydrolase (EC 3.2.2.8), encoded by BC46_RS15400 or BC46_RS18675.
- ATP + GDP <-> ADP + GTP in the cytosol. Nucleoside-Diphosphate Kinase (ATP:GDP) (EC 2.7.4.6), encoded by BC46_RS20395.
- dAMP(2-) + H2O -> 2-deoxyadenosine + phosphate in the cytosol. 5-Nucleotidase (dAMP) (EC 3.1.3.5, 3.1.3.89), encoded by BC46_RS08255.
- 2-deoxyadenosine + H2O + H+ -> Deoxyinosine + Ammonium in the cytosol. Deoxyadenosine Deaminase (EC 3.5.4.4), encoded by BC46_RS08790.
- AMP + H2O -> Adenosine + phosphate in the cytosol. 5-Nucleotidase (AMP) (EC 3.1.3.5), encoded by BC46_RS08255.
- dGMP + H2O -> Deoxyguanosine + phosphate in the cytosol. 5-Nucleotidase (dGMP) (EC 3.1.3.5, 3.1.3.89), encoded by BC46_RS08255.
- ADP + Reduced thioredoxin -> dADP + H2O + Oxidized thioredoxin in the cytosol. Ribonucleoside-Diphosphate Reductase (ADP) (EC 1.17.4.1), encoded by BC46_RS19225 or (BC46_RS04165 and BC46_RS04170 and BC46_RS04175) or BC46_RS19220.
- AMP + dATP <-> ADP + dADP in the cytosol. adenylate kinase (dATP), encoded by 1165952.3.3815_17.peg.
- dATP + GMP <-> dADP + GDP in the cytosol. guanylate kinase (GMPdATP) (EC 2.7.4.8), encoded by BC46_RS10235 or BC46_RS17760.
- ATP + dADP <-> ADP + dATP in the cytosol. Nucleoside-Diphosphate Kinase (ATP:dADP) (EC 2.7.4.6), encoded by BC46_RS20395.
- ATP + dAMP(2-) <-> ADP + dADP in the cytosol. ATP:AMP Phosphotransferase Ec:2.7.4.11, encoded by BC46_RS08285.
- GDP + Reduced thioredoxin -> dGDP + H2O + Oxidized thioredoxin in the cytosol. Ribonucleoside-Diphosphate Reductase (GDP) (EC 1.17.4.1), encoded by BC46_RS19225 or (BC46_RS04170 and BC46_RS04175 and BC46_RS04165) or BC46_RS19220.
- Reduced thioredoxin + UDP -> dUDP + H2O + Oxidized thioredoxin in the cytosol. Ribonucleoside-Diphosphate Reductase (UDP) (EC 1.17.4.1), encoded by BC46_RS19225 or (BC46_RS04165 and BC46_RS04170 and BC46_RS04175) or BC46_RS19220.
- ATP + Reduced thioredoxin -> dATP + H2O + Oxidized thioredoxin in the cytosol. ribonucleoside-triphosphate reductase (ATP) (EC 1.17.4.2), encoded by BC46_RS00480.
- GTP + Reduced thioredoxin -> dGTP + H2O + Oxidized thioredoxin in the cytosol. ribonucleoside-triphosphate reductase (GTP) (EC 1.17.4.2), encoded by BC46_RS00480.
- ATP + H+ + sulfate -> 5-adenylyl sulfate(2-) + Diphosphate in the cytosol. Sulfate Adenylyltransferase (EC 2.7.7.4), encoded by 1165952.3.4374_10.peg or 1165952.3.4375_9.peg.
- 5-adenylyl sulfate(2-) + ATP -> ADP + H+ + Phosphoadenosine phosphosulfate in the cytosol. Adenylyl-Sulfate Kinase (EC 2.7.1.25), encoded by 1165952.3.4376.peg.
- ATP + Thymidine -> ADP + dTMP + H+ in the cytosol. Thymidine Kinase (ATP:Thymidine) (EC 2.7.1.145, 2.7.1.21), encoded by BC46_RS13050.
- ATP + UMP <-> ADP + UDP in the cytosol. UMP Kinase (EC 2.7.4.14, 2.7.4.22, 2.7.4.4), no gene assigned.
- L-aspartate + GTP + IMP -> N6-(1,2-Dicarboxyethyl)-AMP + GDP + 2 H+ + phosphate in the cytosol. Adenylosuccinate Synthase (EC 6.3.4.4), encoded by 1165952.3.1506.peg.
- Cytidine + ITP(3-) -> CMP + H+ + IDP(3-) in the cytosol. ITPcytidine 5-phosphotransferase (EC 2.7.4.14), encoded by BC46_RS01860.
- ATP + IDP(3-) <-> ADP + ITP(3-) in the cytosol. Nucleoside-Diphosphate Kinase (ATP:IDP) (EC 2.7.4.6), encoded by BC46_RS20395.
- ATP + GMP <-> ADP + GDP in the cytosol. Guanylate Kinase (GMP:ATP) (EC 2.7.4.8), encoded by BC46_RS17760 or BC46_RS10235.
- GMP + 2 H+ + NADPH -> IMP + NADP+ + Ammonium in the cytosol. GMP Reductase (EC 1.7.1.7), encoded by 1165952.3.981.peg.
- H2O + IMP + NAD+ -> H+ + NADH + Xanthosine 5-phosphate in the cytosol. IMP Dehydrogenase (EC 1.1.1.205), encoded by 1165952.3.5217_19.peg.
- ATP + L-glutamine + H2O + Xanthosine 5-phosphate -> AMP + L-glutamate + GMP + 2 H+ + Diphosphate in the cytosol. GMP Synthase (EC 6.3.5.2), encoded by 1165952.3.5216_17.peg.
- GMP + H2O -> Guanosine + phosphate in the cytosol. 5-Nucleotidase (GMP) (EC 3.1.3.5), encoded by BC46_RS08255.
- Guanosine + H2O -> Guanine + D-ribose in the cytosol. Guanosine ribohydrolase (EC 3.2.2.1), encoded by BC46_RS15400 or BC46_RS18675.
- ATP + Guanosine -> ADP + GMP + H+ in the cytosol. guanosine kinase (EC 2.7.1.73), encoded by BC46_RS08270.
- H2O + Xanthosine 5-phosphate -> phosphate + xanthosine in the cytosol. 5-Nucleotidase (XMP) (EC 3.1.3.5), encoded by BC46_RS08255.
- H2O + xanthosine -> D-ribose + Xanthine in the cytosol. Xanthosine hydrolase (EC 3.2.2.8), encoded by BC46_RS18675 or BC46_RS15400.

Subsystem: Nucleotide interconversion